One subsystem of iMM904 (silicolife/yeastchassis), a genome-scale metabolic model of Saccharomyces cerevisiae S288C: 44 reactions and 4 genes.

1. 3 4 hydroxyphenyl pyruvate peroxisomal transport via proton symport
   3 4 Hydroxyphenyl pyruvate [cytosol] + H [cytosol] <-> 3 4 Hydroxyphenyl pyruvate [peroxisome] + H [peroxisome]

2. 4 hydroxy 2 oxoglutarate peroxisomal transport via diffusion
   4 Hydroxy 2 oxoglutarate [cytosol] <-> 4 Hydroxy 2 oxoglutarate [peroxisome]

3. acetylcarnitine transport out of peroxisome
   O Acetylcarnitine [peroxisome] -> O Acetylcarnitine [cytosol]

4. acetate transport peroxisomal
   Acetate [cytosol] <-> Acetate [peroxisome]

5. AKG transporter peroxisome
   2 Oxoglutarate [cytosol] <-> 2 Oxoglutarate [peroxisome]

6. aspartate glutamate peroxisomal shuttle
   L Aspartate [cytosol] + L Glutamate [peroxisome] <-> L Glutamate [cytosol] + L Aspartate [peroxisome]

7. AMPATP transporter peroxisomal
   ATP [cytosol] + AMP [peroxisome] + H [peroxisome] -> AMP [cytosol] + H [cytosol] + ATP [peroxisome]
   Genes: ANT1 [YPR128C]

8. ADPATP transporter peroxisomal
   ATP [cytosol] + ADP [peroxisome] + H [peroxisome] -> ADP [cytosol] + H [cytosol] + ATP [peroxisome]
   Genes: ANT1 [YPR128C]

9. CO2 peroxisomal transport
   CO2 [cytosol] <-> CO2 [peroxisome]

10. carnitine acetylcarnitine carrier peroxisomal
   L Carnitine [cytosol] + O Acetylcarnitine [peroxisome] -> O Acetylcarnitine [cytosol] + L Carnitine [peroxisome]

11. carnitine transport into peroxsiome
   L Carnitine [cytosol] -> L Carnitine [peroxisome]

12. cystathione peroxisomal transport
   L Cystathionine [cytosol] <-> L Cystathionine [peroxisome]

13. L erythro 4 hydroxyglutamate peroxisomal transport via diffusion
   L erythro 4 Hydroxyglutamate [cytosol] <-> L erythro 4 Hydroxyglutamate [peroxisome]

14. fatty acid peroxisomal transport
   Decanoate n C100 [cytosol] -> Decanoate n C100 [peroxisome]

15. fatty acid peroxisomal transport
   Dodecanoate n C120 [cytosol] -> Dodecanoate n C120 [peroxisome]

16. fatty acid peroxisomal transport via ABC system
   Tetradecanoyl CoA n C140CoA [cytosol] + ATP [peroxisome] + H2O [peroxisome] -> ADP [peroxisome] + H [peroxisome] + Phosphate [peroxisome] + Tetradecanoyl CoA n C140CoA [peroxisome]
   Genes: PXA1 [YPL147W] and PXA2 [YKL188C]

17. fatty acid peroxisomal transport
   tetradecanoate n C140 [cytosol] -> tetradecanoate n C140 [peroxisome]

18. fatty acid peroxisomal transport via ABC system
   Tetradecenoyl CoA n C141CoA [cytosol] + ATP [peroxisome] + H2O [peroxisome] -> ADP [peroxisome] + H [peroxisome] + Phosphate [peroxisome] + Tetradecenoyl CoA n C141CoA [peroxisome]
   Genes: PXA1 [YPL147W] and PXA2 [YKL188C]

19. fatty acid peroxisomal transport
   tetradecenoate n C141 [cytosol] -> tetradecenoate n C141 [peroxisome]

20. fatty acyl CoA peroxisomal transport via ABC system
   Palmitoyl CoA n C160CoA [cytosol] + ATP [peroxisome] + H2O [peroxisome] -> ADP [peroxisome] + H [peroxisome] + Phosphate [peroxisome] + Palmitoyl CoA n C160CoA [peroxisome]
   Genes: PXA1 [YPL147W] and PXA2 [YKL188C]

21. fatty acid peroxisomal transport
   Hexadecanoate n C160 [cytosol] -> Hexadecanoate n C160 [peroxisome]

22. fatty acyl CoA peroxisomal transport via ABC system
   Hexadecenoyl CoA n C161CoA [cytosol] + ATP [peroxisome] + H2O [peroxisome] -> ADP [peroxisome] + H [peroxisome] + Hexadecenoyl CoA n C161CoA [peroxisome] + Phosphate [peroxisome]
   Genes: PXA1 [YPL147W] and PXA2 [YKL188C]

23. fatty acid peroxisomal transport
   Hexadecenoate n C161 [cytosol] -> Hexadecenoate n C161 [peroxisome]

24. fatty acyl CoA transport via ABC system
   Stearoyl CoA n C180CoA [cytosol] + ATP [peroxisome] + H2O [peroxisome] -> ADP [peroxisome] + H [peroxisome] + Phosphate [peroxisome] + Stearoyl CoA n C180CoA [peroxisome]
   Genes: PXA1 [YPL147W] and PXA2 [YKL188C]

25. fatty acyl CoA peroxisomal transport via ABC system
   Octadecenoyl CoA n C181CoA [cytosol] + ATP [peroxisome] + H2O [peroxisome] -> ADP [peroxisome] + H [peroxisome] + Octadecenoyl CoA n C181CoA [peroxisome] + Phosphate [peroxisome]
   Genes: PXA1 [YPL147W] and PXA2 [YKL188C]

26. fatty acyl CoA peroxisomal transport via ABC system
   Octadecynoyl CoA n C182CoA [cytosol] + ATP [peroxisome] + H2O [peroxisome] -> ADP [peroxisome] + H [peroxisome] + Octadecynoyl CoA n C182CoA [peroxisome] + Phosphate [peroxisome]
   Genes: PXA1 [YPL147W] and PXA2 [YKL188C]

27. fatty acid peroxisomal transport
   tetracosanoate n C240 [cytosol] -> tetracosanoate n C240 [peroxisome]
   Genes: FAT1 [YBR041W]

28. fatty acid peroxisomal transport
   hexacosanoate n C260 [cytosol] -> hexacosanoate n C260 [peroxisome]
   Genes: FAT1 [YBR041W]

29. fatty acid peroxisomal transport
   octanoate n C80 [cytosol] -> octanoate n C80 [peroxisome]

30. glyoxylate transport peroxisomal
   Glyoxylate [cytosol] <-> Glyoxylate [peroxisome]

31. H2O transport peroxisomal
   H2O [cytosol] <-> H2O [peroxisome]

32. Homocysteine peroxisomal transport via proton symport
   H [cytosol] + L Homocysteine [cytosol] <-> H [peroxisome] + L Homocysteine [peroxisome]

33. fatty acid intracellular transport
   Hexacosanoyl CoA n C260CoA [cytosol] <-> Hexacosanoyl CoA n C260CoA [peroxisome]

34. ammonia peroxisomal transport
   Ammonium [cytosol] <-> Ammonium [peroxisome]

35. NMN peroxisomal transport via proton symport
   H [cytosol] + NMN [cytosol] <-> H [peroxisome] + NMN [peroxisome]

36. phosphate peroxisomal transport via proton symport
   H [cytosol] + Phosphate [cytosol] <-> H [peroxisome] + Phosphate [peroxisome]

37. pyruvate peroxisomal transport via proton symport
   H [cytosol] + Pyruvate [cytosol] <-> H [peroxisome] + Pyruvate [peroxisome]

38. oxidized thioredoxin peroxisomal transport via diffusion
   Oxidized thioredoxin [cytosol] <-> Oxidized thioredoxin [peroxisome]

39. reduced thioredoxin peroxisomal transport via diffusion
   Reduced thioredoxin [cytosol] <-> Reduced thioredoxin [peroxisome]

40. fatty acid intracellular transport
   tetracosanoyl CoA n C240CoA [cytosol] <-> tetracosanoyl CoA n C240CoA [peroxisome]

41. tyrosine peroxisomal transport via proton symport
   H [cytosol] + L Tyrosine [cytosol] <-> H [peroxisome] + L Tyrosine [peroxisome]

42. citratemalate antiport into peroxisome
   L Malate [cytosol] + Citrate [peroxisome] <-> Citrate [cytosol] + L Malate [peroxisome]

43. citrateisocitrate antiport into peroxisome
   Citrate [cytosol] + Isocitrate [peroxisome] <-> Isocitrate [cytosol] + Citrate [peroxisome]

44. malateoxaloacetate shuttle
   Oxaloacetate [cytosol] + L Malate [peroxisome] <-> L Malate [cytosol] + Oxaloacetate [peroxisome]

Genes: ANT1, PXA1, PXA2, FAT1

Subsystem: Transport  Peroxisomal